bin_4_operams (gzampieri/coco_paper): Glycolysis / Gluconeogenesis
Organism: an organism or community that the file does not name
18 reactions and 21 genes.
The model file names no subsystems; reactions are grouped by the subsystem or pathway that their identifiers have in BiGG, VMH, KEGG or MetaCyc, so a group may be only a fragment of its pathway.

1. Enolase, EC 4.2.1.11
   D-Glycerate 2-phosphate ⇌ H2O + Phosphoenolpyruvate  (cytosol)
   Genes: bin_4_operams__2_6

2. Pyruvate kinase, EC 2.7.1.40
   ADP + H+ + Phosphoenolpyruvate → ATP + Pyruvate  (cytosol)
   Genes: bin_4_operams__2_71

3. L-lactate dehydrogenase, EC 1.1.1.27
   L-Lactate + NAD+ ⇌ H+ + NADH + Pyruvate  (cytosol)
   Genes: bin_4_operams__3_46

4. Pyruvate dehydrogenase, EC 2.3.1.12
   CoA + NAD+ + Pyruvate → Acetyl-CoA + CO2 + NADH  (cytosol)
   Genes: bin_4_operams__18_5 or bin_4_operams__9_24

5. Glycine-cleavage complex, EC 1.8.1.4
   NAD+ + Dihydrolipolprotein → H+ + NADH + Lipoylprotein  (cytosol)
   Genes: bin_4_operams__18_5 or (bin_4_operams__2_74 and bin_4_operams__2_75)

6. Hexokinase (D-glucose:ATP), EC 2.7.1.2
   ATP + D-Glucose → ADP + D-Glucose 6-phosphate + H+  (cytosol)
   Genes: bin_4_operams__2_63 or bin_4_operams__5_28

7. Glucose-6-phosphate isomerase, EC 5.3.1.9
   D-Glucose 6-phosphate ⇌ D-Fructose 6-phosphate  (cytosol)
   Genes: bin_4_operams__14_36

8. Phosphofructokinase, EC 2.7.1.11
   ATP + D-Fructose 6-phosphate → ADP + D-Fructose 1,6-bisphosphate + H+  (cytosol)
   Genes: bin_4_operams__2_72 or bin_4_operams__9_6

9. Fructose-bisphosphate aldolase, EC 4.1.2.13
   D-Fructose 1,6-bisphosphate ⇌ Dihydroxyacetone phosphate + Glyceraldehyde 3-phosphate  (cytosol)
   Genes: bin_4_operams__4_59

10. Triose-phosphate isomerase, EC 5.3.1.1
   Dihydroxyacetone phosphate ⇌ Glyceraldehyde 3-phosphate  (cytosol)
   Genes: bin_4_operams__13_7

11. Glyceraldehyde-3-phosphate dehydrogenase, EC 1.2.1.59
   Glyceraldehyde 3-phosphate + NAD+ + Phosphate ⇌ 3-Phospho-D-glyceroyl phosphate + H+ + NADH  (cytosol)
   Genes: bin_4_operams__13_8

12. Phosphoglycerate kinase, EC 2.7.2.3
   3-Phospho-D-glycerate + ATP ⇌ 3-Phospho-D-glyceroyl phosphate + ADP  (cytosol)
   Genes: bin_4_operams__13_7

13. Fructose-bisphosphatase, EC 3.1.3.11
   D-Fructose 1,6-bisphosphate + H2O → D-Fructose 6-phosphate + Phosphate  (cytosol)
   Genes: bin_4_operams__1_25 or bin_4_operams__1_26

14. 1,4-alpha-glucan branching enzyme (glycogen -> bglycogen), EC 2.4.1.18
   Glycogen → Branching glycogen  (cytosol)
   Genes: bin_4_operams__24_4

15. Glycogen debranching enzyme (bglycogen -> glycogen), EC 2.4.1.18
   Branching glycogen → Glycogen  (cytosol)

16. Glycogen phosphorylase
   Glycogen + Phosphate → D-Glucose 1-phosphate  (cytosol)
   Genes: bin_4_operams__17_12 or bin_4_operams__24_4

17. Glucose-1-phosphate adenylyltransferase, EC 2.7.7.27
   ATP + D-Glucose 1-phosphate + H+ → ADPglucose + Diphosphate  (cytosol)
   Genes: bin_4_operams__16_26 or bin_4_operams__16_27

18. Glycogen synthase (ADPGlc), EC 2.4.1.21
   ADPglucose → ADP + Glycogen + H+  (cytosol)

Genes: bin_4_operams__2_6, bin_4_operams__4_59, bin_4_operams__1_25, bin_4_operams__1_26, bin_4_operams__13_8, bin_4_operams__18_5, bin_4_operams__2_74, bin_4_operams__2_75, bin_4_operams__24_4, bin_4_operams__17_12, bin_4_operams__16_26, bin_4_operams__16_27, bin_4_operams__2_63, bin_4_operams__5_28, bin_4_operams__3_46, bin_4_operams__9_24, bin_4_operams__2_72, bin_4_operams__9_6, bin_4_operams__14_36, bin_4_operams__13_7, bin_4_operams__2_71